One subsystem of AGORA2 Salmonella enterica subsp enterica serovar Agona str 18 H 07, a genome-scale metabolic model of Salmonella enterica subsp enterica serovar Agona str 18 H 07, version 2.01: 30 reactions and 54 genes.

1. 5-dehydro-D-gluconate reductase, EC 1.1.1.69
   5-Dehydro-D-gluconate + H+ + NADPH ⇌ D-gluconate + NADP+  (cytosol)
   Genes: (SA18_RS26445 or SA18_RS16340) or (WP_000125688.1 or WP_000998688.1)

2. D-Glucono-1,5-lactone lactonohydrolase, EC 3.1.1.17
   Gluconolactone + H2O ⇌ D-gluconate + H+  (cytosol)
   Genes: WP_000210991.1

3. Gluconate dehydratase, EC 4.2.1.39
   D-gluconate → 2-Dehydro-3-deoxy-D-gluconate + H2O  (cytosol)
   Genes: WP_001273722.1 or SA18_RS12565

4. gluconokinase, EC 2.7.1.12
   ATP + D-gluconate → 6-Phospho-D-gluconate + ADP + H+  (cytosol)
   Genes: (SA18_RS26455 or SA18_RS11820 or WP_000108340.1) or (SA18_RS26455 or WP_000108340.1 or SA18_RS11820)

5. 6-phosphogluconate dehydratase, EC 4.2.1.12
   6-Phospho-D-gluconate → 2-Dehydro-3-deoxy-D-gluconate 6-phosphate + H2O  (cytosol)
   Genes: 1265644.3.1760_2.peg

6. 2-dehydro-3-deoxy-phosphogluconate aldolase, EC 4.1.2.14
   2-Dehydro-3-deoxy-D-gluconate 6-phosphate → Glyceraldehyde 3-phosphate + Pyruvate  (cytosol)

7. Transaldolase, EC 2.2.1.2
   Glyceraldehyde 3-phosphate + Sedoheptulose 7-phosphate ⇌ D-Erythrose 4-phosphate + D-Fructose 6-phosphate  (cytosol)
   Genes: 1265644.3.1588_41.peg or 1265644.3.3820_41.peg

8. Sedoheptulose 1,7-bisphosphate D-glyceraldehyde-3-phosphate-lyase, EC 4.1.2.13
   Sedoheptulose 1,7-bisphosphate ⇌ Dihydroxyacetone phosphate + D-Erythrose 4-phosphate  (cytosol)
   Genes: SA18_RS08355 or SA18_RS18125

9. Transketolase, EC 2.2.1.1
   D-Erythrose 4-phosphate + D-xylulose 5-phosphate(2-) ⇌ D-Fructose 6-phosphate + Glyceraldehyde 3-phosphate  (cytosol)
   Genes: 1265644.3.1587_42.peg or 1265644.3.284_42.peg or 1265644.3.3402_44.peg or 1265644.3.3403_43.peg

10. D-xylulose-5-phosphate:thiamin diphosphate glycolaldehydetransferase
   H+ + Thiamine diphosphate + D-xylulose 5-phosphate(2-) ⇌ alpha,beta-Dihydroxyethyl-ThDP + Glyceraldehyde 3-phosphate  (cytosol)
   Genes: WP_000006778.1

11. Transketolase, EC 2.2.1.1
   alpha-D-Ribose 5-phosphate + D-xylulose 5-phosphate(2-) ⇌ Glyceraldehyde 3-phosphate + Sedoheptulose 7-phosphate  (cytosol)
   Genes: 1265644.3.1587_42.peg or 1265644.3.284_42.peg or 1265644.3.3402_44.peg or 1265644.3.3403_43.peg

12. ATPSedoheptulose 7-phosphate 1-phosphotransferase, EC 2.7.1.11
   ATP + Sedoheptulose 7-phosphate → ADP + H+ + Sedoheptulose 1,7-bisphosphate  (cytosol)
   Genes: SA18_RS22930

13. Phosphogluconate Dehydrogenase, EC 1.1.1.351, 1.1.1.44
   6-Phospho-D-gluconate + NADP+ → CO2 + NADPH + D-ribulose 5-phosphate(2-)  (cytosol)
   Genes: 1265644.3.2366_18.peg

14. Ribulose 5-Phosphate 3-Epimerase, EC 5.1.3.1
   D-ribulose 5-phosphate(2-) ⇌ D-xylulose 5-phosphate(2-)  (cytosol)
   Genes: (SA18_RS28270 or WP_000816286.1 or SA18_RS23015) or (WP_001747576.1 or SA18_RS17850)

15. Ribose-5-Phosphate Isomerase, EC 5.3.1.6
   alpha-D-Ribose 5-phosphate ⇌ D-ribulose 5-phosphate(2-)  (cytosol)
   Genes: SA18_RS08330 or WP_000189741.1

16. Deoxyribokinase, EC 2.7.1.15
   ATP + 2-deoxy-D-ribose → 2-deoxy-D-ribose 5-phosphate(2-) + ADP + H+  (cytosol)
   Genes: WP_001520529.1 or SA18_RS25035 or WP_000350272.1 or SA18_RS13060 or WP_000844730.1

17. Deoxyribose-Phosphate Aldolase, EC 4.1.2.4
   2-deoxy-D-ribose 5-phosphate(2-) → Acetaldehyde + Glyceraldehyde 3-phosphate  (cytosol)

18. 2-Deoxy-D-Ribose 1-Phosphate 1, 5-Phosphomutase Ec:5.4.2.7
   2-Deoxy-D-ribose 1-phosphate ⇌ 2-deoxy-D-ribose 5-phosphate(2-)  (cytosol)
   Genes: (SA18_RS24100 or WP_000816454.1) or SA18_RS10695

19. glucose 6-phosphate dehydrogenase
   D-Glucose 6-phosphate + NADP+ → 6-phospho-D-glucono-1,5-lactone + H+ + NADPH  (cytosol)
   Genes: SA18_RS15080 or (WP_000301711.1 or WP_000240837.1)

20. 6-Phosphogluconolactonase, EC 3.1.1.31
   6-phospho-D-glucono-1,5-lactone + H2O → 6-Phospho-D-gluconate + H+  (cytosol)
   Genes: 1265644.3.4490_32.peg

21. Glucose dehydrogenase (ubiquinone-8 as acceptor), periplasmatic
   D-glucose [periplasm] + H2O [periplasm] + Ubiquinone-8 [cytosol] → D-gluconate [periplasm] + H+ [periplasm] + Ubiquinol-8 [cytosol]

22. ATP:Sedoheptulose 1-Phosphotransferase, EC 2.7.1.3
   Sedoheptulose + ATP ⇌ Sedoheptulose 1-phosphate + ADP + H+  (cytosol)
   Genes: SA18_RS16955

23. L-idonate 5-dehydrogenase, EC 1.1.1.264
   5-Dehydro-D-gluconate + H+ + NADH ⇌ L-Idonate + NAD+  (cytosol)
   Genes: (WP_001131634.1 or SA18_RS26450 or WP_000453362.1 or SA18_RS16330) or (WP_001131634.1 or SA18_RS26450 or WP_000453362.1 or SA18_RS16330)

24. L-indonate 5-dehydrogenase (NADP), EC 1.1.1.264
   5-Dehydro-D-gluconate + H+ + NADPH → L-Idonate + NADP+  (cytosol)
   Genes: (WP_001131634.1 or SA18_RS26450 or WP_000453362.1 or SA18_RS16330) or (SA18_RS16330 or WP_000453362.1 or SA18_RS26450 or WP_001131634.1)

25. Phosphopentomutase, EC 5.4.2.-, 5.4.2.2, 5.4.2.7
   alpha-D-Ribose 1-phosphate ⇌ alpha-D-Ribose 5-phosphate  (cytosol)
   Genes: (WP_000816454.1 or SA18_RS24100) or SA18_RS10695

26. Phosphoribosylpyrophosphate Synthetase, EC 2.7.6.1
   ATP + alpha-D-Ribose 5-phosphate ⇌ AMP + H+ + 5-Phospho-alpha-D-ribose 1-diphosphate  (cytosol)
   Genes: (WP_001518537.1 or SA18_RS15550) or WP_000226841.1

27. Ribokinase, EC 2.7.1.15
   ATP + D-ribose → ADP + H+ + alpha-D-Ribose 5-phosphate  (cytosol)
   Genes: WP_001520529.1 or SA18_RS25035 or WP_000844730.1 or SA18_RS13060 or WP_000350272.1

28. D-Ribulokinase, EC 2.7.1.47
   ATP + D-ribulose → ADP + H+ + D-ribulose 5-phosphate(2-)  (cytosol)
   Genes: (WP_000951827.1 or SA18_RS09215) or (WP_001182167.1 or SA18_RS18155)

29. L-ribulokinase (L-ribulose), EC 2.7.1.16
   ATP + L-Ribulose → ADP + H+ + L-Ribulose 5-phosphate  (cytosol)
   Genes: WP_000951827.1 or SA18_RS09215

30. Xylulokinase, EC 2.7.1.17
   ATP + D-xylulose → ADP + H+ + D-xylulose 5-phosphate(2-)  (cytosol)
   Genes: SA18_RS12375

Genes: SA18_RS26445, SA18_RS16340, WP_000125688.1, WP_000998688.1, WP_001520529.1, SA18_RS25035, WP_000350272.1, SA18_RS13060, WP_000844730.1, 1265644.3.1760_2.peg, SA18_RS08355, SA18_RS18125, WP_000210991.1, SA18_RS15080, WP_000301711.1, WP_000240837.1, WP_001273722.1, SA18_RS12565, 1265644.3.2366_18.peg, SA18_RS26455, SA18_RS11820, WP_000108340.1, SA18_RS16955, WP_001131634.1, SA18_RS26450, WP_000453362.1, SA18_RS16330, SA18_RS22930, 1265644.3.4490_32.peg, WP_000816454.1, SA18_RS24100, SA18_RS10695, WP_001518537.1, SA18_RS15550, WP_000226841.1, WP_000951827.1, SA18_RS09215, WP_001182167.1, SA18_RS18155, SA18_RS28270, WP_000816286.1, SA18_RS23015, WP_001747576.1, SA18_RS17850, SA18_RS08330, WP_000189741.1, 1265644.3.1588_41.peg, 1265644.3.3820_41.peg, WP_000006778.1, 1265644.3.1587_42.peg, 1265644.3.284_42.peg, 1265644.3.3402_44.peg, 1265644.3.3403_43.peg, SA18_RS12375

Subsystem: Pentose phosphate pathway